682147.3 (emmamglass/bacterialvaginosis_interactions): Reactions with no subsystem
Organism: Gardnerella vaginalis AMD
90 reactions and 40 genes.
Gene identifiers with a prefix, such as gva:HMPREF0424_0640, appear to be sequence matches in KEGG and can belong to other species.

1. O3-Acetyl-L-serine acetate-lyase (adding hydrogen sulfide), EC 2.5.1.47, 2.5.1.49
   H2S2O3 + O-Acetyl-L-serine + trdrd <-> Acetate + Sulfite + L-Cysteine + trdox + H+  (cytosol)
   Genes: gva:HMPREF0424_0640 or pfla:Pflav_073950 or gvg:HMPREF0421_21031

2. Citrate Oxaloacetate-Lyase (Forming Acetate From The Pro-S Carboxymethyl Group Of Citrate), EC 4.1.3.6
   Citrate <-> Acetate + Oxaloacetate  (cytosol)

3. Hydrogen Sulfide Nadp Oxidoreductase
   3 H2O + NADP + H2S <-> NADPH + 5 H+ + Sulfite  (cytosol)

4. Protein biosynthesis
   0.05 L-Histidine + 0.5 L-Alanine + 0.25 L-Arginine + 0.5 L-Asparagine + 0.5 L-Aspartate + 0.05 L-Cysteine + 0.25 L-Glutamine + 0.5 L-Glutamate + 0.5 Glycine + 0.5 L-Isoleucine + 0.5 L-Leucine + 0.5 L-Lysine + 0.25 L-Methionine + 0.5 L-Phenylalanine + 0.25 L-Proline + 0.5 L-Serine + 0.5 L-Threonine + 0.05 L-Tryptophan + 0.25 L-Tyrosine + 0.5 L-Valine + H2O + 20 ATP -> Protein biosynthesis + 20 ADP + 20 Phosphate  (cytosol)

5. Biomass Reaction
   0.4 Protein biosynthesis + 0.15 RNA transcription + 0.05 DNA replication + 0.05 Lipid + 0.2 Cell Wall polymer + 0.2 Cofactor Pool + 20 H2O + 20 ATP -> Biomass + 20 ADP + 20 Phosphate  (cytosol)

6. biotin synthase (ala-L producing)
   L-Cysteine + Dethiobiotin -> L-Alanine + 2 H+ + BIOT  (cytosol)

7. N-Acetylmuramoyl-Ala amidohydrolase, EC 3.5.1.28
   N-Acetylmuramoyl-Ala + H2O <-> N-Acetyl-D-muramoate + L-Alanine  (cytosol)
   Genes: aur:HMPREF9243_1865 or cth:Cthe_0605 or lagl:BEN83_03485

8. aminopeptidase (ala-gln)
   L-ala-L-gln + H2O <-> L-Alanine + L-Glutamine  (cytosol)

9. aminopeptidase (ala-leu)
   L-ala-L-leu + H2O <-> L-Alanine + L-Leucine  (cytosol)

10. aminopeptidase (met-ala)
   L-met-L-ala + H2O <-> L-Alanine + L-Methionine  (cytosol)

11. aminopeptidase (ala-his)
   L-ala-L-his + H2O <-> L-Alanine + L-Histidine  (cytosol)

12. para-aminobenzoate synthetase component II
   L-Glutamine + Chorismate -> Pyruvate + L-Glutamate + H+ + ABEE  (cytosol)

13. (S)-2-Acetolactate pyruvate-lyase (carboxylating), EC 2.2.1.6
   2-Hydroxyethyl-ThPP + Pyruvate <-> TPP + (2S)-2-hydroxy-2-methyl-3-oxobutanoate  (cytosol)
   Genes: gva:HMPREF0424_1043

14. (S)-2-Aceto-2-hydroxybutanoate pyruvate-lyase (carboxylating), EC 2.2.1.6
   2-Oxobutyrate + 2-Hydroxyethyl-ThPP <-> 2-Aceto-2-hydroxybutanoate + TPP  (cytosol)
   Genes: gva:HMPREF0424_1043

15. 2-Acetolactate pyruvate-lyase (carboxylating), EC 2.2.1.6
   Pyruvate + 2-Hydroxyethyl-ThPP <-> TPP + ALCTT  (cytosol)
   Genes: gva:HMPREF0424_1043

16. Cofactor Pool
   0.005 Fe2+ + 0.005 BIOT + 0.005 PAN + 0.005 Pyridoxol + 0.005 Folate + 0.005 Nicotinamide + 0.005 ABEE + 0.005 Riboflavin + 0.005 Thiamin + 0.005 Co2+ + 0.005 Mn2+ + 0.005 Mg + 0.005 Na+ + 0.005 Ca2+ + 0.005 K+ + 0.005 Cl- + 0.005 Acetyl-CoA + 0.0005 CoA + 0.0005 FAD + 0.005 NAD + 0.005 NADH + 0.005 NADP + 0.005 NADPH + 0.005 ATP + 0.005 ADP + 0.5 Phosphate + 0.005 PPi + 0.005 GTP + 0.005 GDP -> Cofactor Pool  (cytosol)

17. ATP:adenylylsulfate 3'-phosphotransferase, EC 2.7.1.25
   Adenylylselenate + ATP <-> 3'-Phosphoadenylylselenate + ADP + H+  (cytosol)
   Genes: abq:ABAZ39_06030 or gak:X907_0578 or rpe:RPE_1761 or azt:TSH58p_03810 or pmob:HG718_01310

18. Pled, EC 2.7.7.65
   2 GTP <-> cdiGMP + 2 PPi + 2 H+  (cytosol)
   Genes: mbu:Mbur_1899 or bmx:BMS_2753 or gba:J421_2715 or cpaf:C6V80_04745 or pcay:FRD00_28285

19. CTP:tRNA cytidylyltransferase, EC 2.7.7.72
   tRNA with a 3' cytidine + CTP <-> tRNA with a 3' CC + PPi + H+  (cytosol)
   Genes: chu:CHU_2535

20. ATP:tRNA adenylyltransferase, EC 2.7.7.72
   tRNA with a 3' CC + ATP <-> tRNA with a 3' CCA end + PPi + H+  (cytosol)
   Genes: chu:CHU_2535

21. Atp:L-Selenomethione S-Adenosyltransferase, EC 2.5.1.6
   Selenomethionine + H2O + ATP <-> Se-Adenosylselenomethionine + Phosphate + PPi + H+  (cytosol)
   Genes: geq:CG018_04705 or gva:HMPREF0424_0913

22. ATP:N-acetyl-D-glucosamine 1-phosphotransferase, EC 2.7.1.162
   N-Acetyl-beta-D-glucosamine + ATP <-> 2-acetamido-2-deoxy-1-O-phosphonato-alpha-D-glucopyranose + ADP + H+  (cytosol)
   Genes: mro:MROS_1678

23. Os03g0599800 protein, EC 5.4.99.30
   UDP-L-arabinofuranose <-> UDP-L-arabinose  (cytosol)
   Genes: lacy:A4V08_23345 or gva:HMPREF0424_1179

24. Fructokinase, EC 2.7.1.1, 2.7.1.4
   ATP + D-Fructose <-> ADP + H+ + D-fructose-6-phosphate  (cytosol)
   Genes: gva:HMPREF0424_0462

25. tRNA-guanine:queuine tRNA-ribosyltransferase, EC 2.4.2.29
   Base Q + tRNA guanine <-> tRNA queuine + Guanine  (cytosol)
   Genes: gva:HMPREF0424_1343

26. Alpha-Amylase, Amy3, Putative / 1,4-Alpha-D-Glucan Glucanohydrolase, Putative, EC 3.2.1.1
   Starch <-> Dextrin  (cytosol)
   Genes: gva:HMPREF0424_0609 or gva:HMPREF0424_1294

27. Monocarboxylic acid amide amidohydrolase, EC 3.5.1.4
   Monocarboxylic acid amide + H2O <-> Carboxylic acid + NH3  (cytosol)
   Genes: vei:Veis_0353 or lagg:B0E33_10030

28. biotin carboxylase, EC 6.3.4.14
   Holo-[carboxylase] + ATP + H2CO3 <-> Carboxybiotin-carboxyl-carrier protein + ADP + Phosphate + H+  (cytosol)
   Genes: gva:HMPREF0424_1199

29. dTDPglucose 4-epimerase, EC 5.1.3.2
   dTDPglucose <-> dTDP-galactose  (cytosol)
   Genes: gva:HMPREF0424_1119

30. R05617_c
   14 Farnesylfarnesylgeraniol + 37 1-4-Dihydroxy-2-naphthoate <-> 47 2dmmq7 + 27 CO2 + 14 PPi + 135 H+  (cytosol)
   Genes: gva:HMPREF0424_0615

31. Glucose 6-Phosphate Dehydrogenase (G6P-A), EC 1.1.1.49
   NADP + 6-O-phosphonato-alpha-D-glucopyranose <-> NADPH + H+ + 6-phospho-D-glucono-1-5-lactone  (cytosol)
   Genes: gva:HMPREF0424_0185

32. diacylglycerol kinase (n-C16:0), EC 2.7.1.107
   1,2-Diacyl-sn-glycerol dihexadecanoyl + ATP <-> 1,2-dihexadecanoyl-sn-glycerol 3-phosphate + ADP  (cytosol)

33. CDP-Diacylglycerol pyrophostatase (n-C16:0), EC 3.6.1.26
   CDP-1,2-dihexadecanoylglycerol + H2O <-> CMP + H+ + 1,2-dihexadecanoyl-sn-glycerol 3-phosphate  (cytosol)

34. palmitoyl-1-acylglycerol-3-phosphate O-acyltransferase, EC 2.3.1.51
   1-hexadecanoyl-sn-glycerol 3-phosphate + Palmitoyl-CoA <-> CoA + 1,2-dihexadecanoyl-sn-glycerol 3-phosphate  (cytosol)

35. protoporphyrinogen oxidase anaerobic
   ProtoporphyrinogenIX <-> 6 H+ + Protoporphyrin  (cytosol)

36. Protoporphyrinogen oxidase, EC 1.3.3.4
   3 O2 + 6 H+ + ProtoporphyrinogenIX <-> 6 H2O + Protoporphyrin  (cytosol)

37. diacylglycerol kinase (n-C14:0), EC 2.7.1.107
   1,2-Diacyl-sn-glycerol ditetradecanoyl + ATP <-> 1,2-ditetradecanoyl-sn-glycerol 3-phosphate + ADP  (cytosol)

38. 1-tetradecanoyl-sn-glycerol 3-phosphate O-acyltransferase (n-C14:0), EC 2.3.1.51
   1-tetradecanoyl-sn-glycerol 3-phosphate + H+ + Myristoyl-ACP <-> 1,2-ditetradecanoyl-sn-glycerol 3-phosphate + ACP  (cytosol)

39. glycerol-3-phosphate acyltransferase (C14:0), EC 2.3.1.15
   Glycerol-3-phosphate + Myristoyl-ACP <-> 1-tetradecanoyl-sn-glycerol 3-phosphate + ACP  (cytosol)

40. CDP-Diacylglycerol pyrophostatase (n-C14:0), EC 3.6.1.26
   CDP-1,2-ditetradecanoylglycerol + H2O <-> CMP + H+ + 1,2-ditetradecanoyl-sn-glycerol 3-phosphate  (cytosol)

41. UDP-N-acetylmuramate:L-alanyl-gamma-D-glutamyl-meso-diaminopimelate-D-alanine ligase
   L-alanine-D-glutamate-meso-2,6-diaminoheptanedioate-D-alanine + ATP + UDP-MurNAc <-> UDP-N-acetylmuramoyl-L-alanyl-D-gamma-glutamyl-meso-2,6-diaminopimelate-D-alanine + ADP + Phosphate + H+  (cytosol)

42. UDP-N-acetylmuramoyl-L-alanyl-D-gamma-glutamyl-meso-2,6-diaminopimelate-D-alanine L,D-carboxypeptidase
   UDP-N-acetylmuramoyl-L-alanyl-D-gamma-glutamyl-meso-2,6-diaminopimelate-D-alanine + H2O <-> D-Alanine + UDP-N-acetylmuramoyl-L-alanyl-D-gamma-glutamyl-meso-2-6-diaminopimelate  (cytosol)

43. Sodium Pump, EC 3.6.3.9, 7.2.2.l
   H2O [extracellular] + ATP [cytosol] + 2 K+ [extracellular] + 3 Na+ [extracellular] <-> 2 K+ [cytosol] + ADP [cytosol] + Phosphate [cytosol] + H+ [cytosol] + 3 Na+ [cytosol]

44. (E)-Octaprenyl-Diphosphate:Isopentenyl-Diphosphate Octaprenyltranstransferase, EC 2.5.1.-, 2.5.1.84, 2.5.1.85
   Isopentenyldiphosphate + Farnesylfarnesylgeraniol -> Solanesyl diphosphate + PPi + H+  (cytosol)

45. OPPSYN-RXN, EC 2.5.1.-
   Isopentenyldiphosphate + Solanesyl diphosphate -> (2E,6E,10E,14E,18E,22E,26E,30E,34E)-3,7,11,15,19,23,27,31,35,39-decamethyltetraconta-2,6,10,14,18,22,26,30,34,38-decaen-1-yl diphosphate + PPi + H+  (cytosol)

46. undecaprenyl-diphosphate synthase
   Isopentenyldiphosphate + (2E,6E,10E,14E,18E,22E,26E,30E,34E)-3,7,11,15,19,23,27,31,35,39-decamethyltetraconta-2,6,10,14,18,22,26,30,34,38-decaen-1-yl diphosphate -> PPi + H+ + Bactoprenyl diphosphate  (cytosol)

47. undecaprenyl-diphosphate synthase
   (E,E,E,E,E,E,E,Z,Z) Decaprenyl diphosphate + Isopentenyldiphosphate <-> PPi + H+ + Bactoprenyl diphosphate  (cytosol)

48. rxn41598_c, EC 1.18.6.2
   40 H2O + 40 ATP + N2 + 12 Reduced-ferredoxins <-> 40 ADP + 40 Phosphate + 2 NH3 + 26 H+ + 3 H2 + 12 Oxidized-ferredoxins  (cytosol)

49. Phosphatidylglycerol synthase (n-C14:0), EC 2.7.8.5
   CDP-1,2-ditetradecanoylglycerol + Glycerol-3-phosphate <-> CMP + Phosphatidylglycerophosphate ditetradecanoyl  (cytosol)

50. Lipid composition
   0.005 Phosphatidylglycerophosphate ditetradecanoyl + 0.005 Phosphatidylglycerophosphate dihexadecanoyl + 0.005 Diglucosyl-1,2 dimyristoylglycerol + 0.005 Monoglucosyl-1,2 dimyristoylglycerol + 0.005 Phosphatidylglycerol dioctadecanoyl + 0.005 Diglucosyl-1,2 dipalmitoylglycerol + 0.005 Monoglucosyl-1,2 dipalmitoylglycerol -> Lipid  (cytosol)

51. 5',5'''-P-1,P-4-tetraphosphate phosphorylase
   ADP + GTP + H+ <-> H2O + Phosphate + AppppA  (cytosol)

52. Phosphatidylglycerol synthase (n-C16:0), EC 2.7.8.5
   Glycerol-3-phosphate + CDP-1,2-dihexadecanoylglycerol <-> CMP + Phosphatidylglycerophosphate dihexadecanoyl  (cytosol)

53. Peptidoglycan synthesis
   Undecaprenyl-diphospho-N-acetylmuramoyl-(N-acetylglucosamine)-L-alanyl-gamma-D-glutamyl-L-lysyl-D-alanyl-D-alanine + Undecaprenyl-diphospho-N-acetylmuramoyl--N-acetylglucosamine-L-ala-D-glu-meso-2-6-diaminopimeloyl-D-ala-D-ala + 4 ATP + H2O -> generic peptidoglycan (mass) + Bactoprenyl diphosphate + 0.5 D-Alanine + 4 ADP + 4 Phosphate  (cytosol)

54. Gram positive cell wall biosynthesis
   0.05 Teichoic acid + 1.5 generic peptidoglycan (mass) -> Cell Wall polymer  (cytosol)

55. Teichoic acid biosynthesis
   N-Acetyl-beta-D-mannosaminyl-1,4-N-acetyl-D- glucosaminyldiphosphoundecaprenol + CDPglycerol -> Teichoic acid + CMP  (cytosol)

56. myristoyl-UDP-glucosyltransferase (monoglucosyl)
   UDP-glucose + 1,2-Diacyl-sn-glycerol ditetradecanoyl <-> UDP + Monoglucosyl-1,2 dimyristoylglycerol  (cytosol)

57. myristoyl-UDP-glucosyltransferase (diglucosyl)
   UDP-glucose + Monoglucosyl-1,2 dimyristoylglycerol <-> UDP + Diglucosyl-1,2 dimyristoylglycerol  (cytosol)

58. Fatty acid oxidation (double bond on odd num. carbon), peroxisomal
   6 H2O + 6 NAD + 5 O2 + 6 CoA + Tetradecenoyl-CoA <-> 6 NADH + 7 Acetyl-CoA + 5 H2O2 + 7 H+  (cytosol)

59. fatty acid oxidation (tetradecansoyl-CoA), peroxisomal
   Lignoceroyl-CoA + 3 H2O + 3 NAD + 3 O2 + 3 CoA <-> 3 NADH + 3 Acetyl-CoA + 3 H2O2 + 3 H+ + strcoa  (cytosol)

60. Fatty acid oxidation (double bond on odd num. carbon), peroxisomal
   Octadecenoyl-CoA + 8 H2O + 8 NAD + 7 O2 + 8 CoA <-> 8 NADH + 9 Acetyl-CoA + 7 H2O2 + 9 H+  (cytosol)

61. stearoyl-CoA desaturase (n-C18:0CoA -> n-C18:1CoA)
   NADPH + O2 + 2 H+ + strcoa <-> 2 H2O + NADP + Octadecenoyl-CoA  (cytosol)

62. stearoyl-1-acylglycerol-3-phosphate O-acyltransferase, EC 2.3.1.51
   H+ + strcoa + 1-octadecanoyl-sn-glycerol 3-phosphate <-> CoA + 1,2-dioctadecanoyl-sn-glycerol 3-phosphate  (cytosol)

63. cardiolipin hydrolase (periplasm, n-C18:0)
   cardiolipin tetraoctadecanoyl + H2O <-> 1,2-dioctadecanoyl-sn-glycerol 3-phosphate + Phosphatidylglycerol dioctadecanoyl  (cytosol)

64. cardiolipin synthase (periplasmic, n-C18:0)
   2 Phosphatidylglycerol dioctadecanoyl <-> Glycerol + cardiolipin tetraoctadecanoyl  (cytosol)

65. acyl carrier protein synthase, mitochondrial
   H2O + CoA -> Adenosine 3-5-bisphosphate + 2 H+ + Phosphopantetheine  (cytosol)

66. 3'(2'),5'-BISPHOSPHATE-NUCLEOTIDASE-RXN, EC 3.1.3.7
   Adenosine 3-5-bisphosphate + H2O -> Phosphate + AMP  (cytosol)
   Genes: dal:Dalk_2742 or gva:HMPREF0424_0442 or kst:KSMBR1_2007

67. Ornithine Ketoacid Aminotransferase, EC 2.6.1.13
   Glyoxalate + Ornithine <-> Glycine + L-Glutamate5-semialdehyde  (cytosol)

68. DNA replication
   TTP + dATP + 0.5 dCTP + 0.5 dGTP + 4 ATP + H2O -> DNA replication + 4 ADP + 4 Phosphate + PPi  (cytosol)

69. Glycerol-3-Phosphate: Acyl-Coa Acyltransferase (16:0), EC 2.3.1.15
   H+ + Glycerol-3-phosphate + Palmitoyl-CoA <-> CoA + 1-hexadecanoyl-sn-glycerol 3-phosphate  (cytosol)

70. CTP:Sedoheptulose 7-phosphate 1-phosphotransferase, EC 2.7.1.11
   CTP + Sedoheptulose7-phosphate <-> H+ + CDP + Sedoheptulose 1,7-bisphosphate  (cytosol)

71. UTP:Sedoheptulose 7-phosphate 1-phosphotransferase, EC 2.7.1.11
   UTP + Sedoheptulose7-phosphate <-> UDP + H+ + Sedoheptulose 1,7-bisphosphate  (cytosol)

72. rxn11511, EC 3.5.-.-
   H2O + Fructoselysine 6-phosphate <-> L-Lysine + D-glucose-6-phosphate  (cytosol)

73. aminopeptidase (pro-gly), EC 3.4.11.2
   L-Prolinylglycine + H2O -> Glycine + 2 H+ + L-Proline  (cytosol)

74. RNA transcription
   0.5 CTP + 0.5 UTP + 2 ATP + 0.5 GTP + H2O -> RNA transcription + 2 ADP + 2 Phosphate + PPi  (cytosol)

75. Pyridoxal 5'-Phosphate Synthase (Glutamine Hydrolyzing), EC 4.3.3.6
   NH3 + ribose-5-phosphate + Glyceraldehyde3-phosphate -> 4 H2O + Phosphate + Pyridoxal phosphate + H+  (cytosol)

76. Decaprenyl diphosphate synthase
   7 Isopentenyldiphosphate + Farnesyldiphosphate <-> 7 PPi + 7 H+ + (E,E,E,E,E,E,E,Z,Z) Decaprenyl diphosphate  (cytosol)

77. rxn41610_c
   Phosphate + Celloheptaose <-> Glucose-1-phosphate + Maltohexaose  (cytosol)

78. Maltodextrin phosphorylase (maltopentaose)
   Maltopentaose + Phosphate <-> Glucose-1-phosphate + Maltotetraose  (cytosol)

79. Maltodextrin phosphorylase (maltohexaose)
   Maltohexaose + Phosphate <-> Glucose-1-phosphate + Maltopentaose  (cytosol)

80. L-aspartate oxidase
   FAD + L-Aspartate + Glycerone-phosphate -> 2 H2O + Phosphate + H+ + FADH2 + Quinolinate  (cytosol)

81. Nicotinate Nucleotide Pyrophosphate Phosphoribosyltransferase Carboxylating
   3 Quinolinate + H+ + 5 PRPP -> 6 PPi + 13 CO + 3 Nicotinate ribonucleotide  (cytosol)

82. palmitoyl-UDP-glucosyltransferase (monoglucosyl)
   UDP-glucose + 1,2-Diacyl-sn-glycerol dihexadecanoyl <-> UDP + Monoglucosyl-1,2 dipalmitoylglycerol  (cytosol)

83. palmitoyl-UDP-glucosyltransferase (diglucosyl)
   Monoglucosyl-1,2 dipalmitoylglycerol + UDP-glucose <-> Diglucosyl-1,2 dipalmitoylglycerol + UDP  (cytosol)

84. Nitric Oxide,Nad(P)H:Oxygen Oxidoreductase, EC 1.14.12.17
   NADH-P-OR-NOP + 2 O2 + 2 NO <-> NAD(P)+ + H+ + 2 Nitrate  (cytosol)

85. fatty-acid--CoA ligase (n-C24:0), peroxisomal
   ATP + CoA + tetracosanoate -> Lignoceroyl-CoA + PPi + AMP + H+  (cytosol)

86. nitric oxide, NADPH2:oxygen oxidoreductase, EC 1.14.12.17
   NADPH + 2 O2 + 2 NO -> NADP + H+ + 2 Nitrate  (cytosol)

87. Hydrogen selenide:NADP+ oxidoreductase, EC 1.8.1.2
   3 H2O + 3 NADPH + Selenide <-> 3 NADP + 10 H+ + Selenite  (cytosol)

88. Cyanoglycoside glucohydrolase, EC 3.2.1.21
   Cyanoglycoside + H2O <-> Cyanohydrin + D-Glucose  (cytosol)
   Genes: noa:BKM31_32915 or now:GBF35_11770

89. B-Galactosidase, EC 3.2.1.108, 3.2.1.23
   Galactose + D-Glucose -> LACT + H2O  (cytosol)
   Genes: bbf:BBB_0459 or bbp:BBPR_0482

90. UDPglucose:(S)-4-hydroxymandelonitrile beta-D-glucosyltransferase, EC 2.4.1.178, 2.4.1.63, 2.4.1.85
   UDP-glucose + Cyanohydrin <-> Cyanoglycoside + UDP  (cytosol)

Genes: gva:HMPREF0424_0640, pfla:Pflav_073950, gvg:HMPREF0421_21031, abq:ABAZ39_06030, gak:X907_0578, rpe:RPE_1761, azt:TSH58p_03810, pmob:HG718_01310, mbu:Mbur_1899, bmx:BMS_2753, gba:J421_2715, cpaf:C6V80_04745, pcay:FRD00_28285, aur:HMPREF9243_1865, cth:Cthe_0605, lagl:BEN83_03485, dal:Dalk_2742, gva:HMPREF0424_0442, kst:KSMBR1_2007, noa:BKM31_32915, now:GBF35_11770, chu:CHU_2535, bbf:BBB_0459, bbp:BBPR_0482, geq:CG018_04705, gva:HMPREF0424_0913, mro:MROS_1678, lacy:A4V08_23345, gva:HMPREF0424_1179, gva:HMPREF0424_1043, gva:HMPREF0424_0462, gva:HMPREF0424_1343, gva:HMPREF0424_0609, gva:HMPREF0424_1294, vei:Veis_0353, lagg:B0E33_10030, gva:HMPREF0424_1199, gva:HMPREF0424_1119, gva:HMPREF0424_0615, gva:HMPREF0424_0185